One subsystem of bin4_IDBA_re-assembly_contigs.fa_assembly.RAST.mdl (vicru93/Community-scale-metabolic-modelling-in-AD), a genome-scale metabolic model of an organism or community that the file does not name: 5 reactions and 10 genes.
The model file names no subsystems; reactions are grouped by the subsystem or pathway that their identifiers have in BiGG, VMH, KEGG or MetaCyc, so a group may be only a fragment of its pathway.

1. Malonyl-CoA:pyruvate carboxytransferase, EC 2.1.3.1
   Pyruvate + Malonyl-CoA ⇌ Acetyl-CoA + Oxaloacetate  (cytosol)
   Genes: bin4_IDBA_re-assembly_contigs.fa_assembly.RAST.CDS.1547_mRNA and bin4_IDBA_re-assembly_contigs.fa_assembly.RAST.CDS.1547

2. (S)-2-Methyl-3-oxopropanoyl-CoA:pyruvate carboxyltransferase, EC 2.1.3.1
   Pyruvate + D-methylmalonyl-CoA ⇌ Oxaloacetate + Propionyl-CoA  (cytosol)
   Genes: bin4_IDBA_re-assembly_contigs.fa_assembly.RAST.CDS.1547_mRNA and bin4_IDBA_re-assembly_contigs.fa_assembly.RAST.CDS.1547

3. aldose reductase (methylglyoxal), EC 1.1.1.-
   NADPH + H+ + 2-Oxopropanal ⇌ NADP + Acetol  (cytosol)
   Genes: bin4_IDBA_re-assembly_contigs.fa_assembly.RAST.CDS.290 and bin4_IDBA_re-assembly_contigs.fa_assembly.RAST.CDS.290_mRNA

4. Acetoacetyl-CoA:acetate CoA-transferase, EC 2.8.3.-, 2.8.3.8
   Acetate + Acetoacetyl-CoA → Acetyl-CoA + Acetoacetate  (cytosol)
   Genes: bin4_IDBA_re-assembly_contigs.fa_assembly.RAST.CDS.100_mRNA and bin4_IDBA_re-assembly_contigs.fa_assembly.RAST.CDS.99_mRNA and bin4_IDBA_re-assembly_contigs.fa_assembly.RAST.CDS.100 and bin4_IDBA_re-assembly_contigs.fa_assembly.RAST.CDS.99

5. 2-oxobutanoate:ferredoxin 2-oxidoreductase (CoA-propanoylating), EC 1.2.7.1, 1.2.7.2
   CoA + 2-Oxobutyrate + 2 Oxidizedferredoxin → CO2 + H+ + Propionyl-CoA + 2 Reducedferredoxin  (cytosol)
   Genes: bin4_IDBA_re-assembly_contigs.fa_assembly.RAST.CDS.1727 and bin4_IDBA_re-assembly_contigs.fa_assembly.RAST.CDS.1727_mRNA

Genes: bin4_IDBA_re-assembly_contigs.fa_assembly.RAST.CDS.1547_mRNA, bin4_IDBA_re-assembly_contigs.fa_assembly.RAST.CDS.1547, bin4_IDBA_re-assembly_contigs.fa_assembly.RAST.CDS.290, bin4_IDBA_re-assembly_contigs.fa_assembly.RAST.CDS.290_mRNA, bin4_IDBA_re-assembly_contigs.fa_assembly.RAST.CDS.100_mRNA, bin4_IDBA_re-assembly_contigs.fa_assembly.RAST.CDS.99_mRNA, bin4_IDBA_re-assembly_contigs.fa_assembly.RAST.CDS.100, bin4_IDBA_re-assembly_contigs.fa_assembly.RAST.CDS.99, bin4_IDBA_re-assembly_contigs.fa_assembly.RAST.CDS.1727, bin4_IDBA_re-assembly_contigs.fa_assembly.RAST.CDS.1727_mRNA

Subsystem: Propanoate metabolism